Inorganic Ion Transport and Metabolism in Shigella sonnei Ss046 (genome 300269.12)
Subsystem of BiGGr 300269_12, a genome-scale metabolic model of Shigella sonnei Ss046 (genome 300269.12). It holds 68 reactions and 64 genes.
The model file names no subsystems; reactions are grouped by the subsystem or pathway that their identifiers have in BiGG, VMH, KEGG or MetaCyc, so a group may be only a fragment of its pathway.

1. sulfate transport via ABC system (periplasm), EC 3.6.3.25
   ATP(4-) [cytosol] + H2O [cytosol] + sulfate [periplasm] → ADP(3-) [cytosol] + hydron [cytosol] + phosphate [cytosol] + sulfate [cytosol]
   Genes: (JJOIKOHH_02749 and JJOIKOHH_02750 and JJOIKOHH_02748 and JJOIKOHH_02751) or (JJOIKOHH_00745 and JJOIKOHH_00746 and JJOIKOHH_00744) or (JJOIKOHH_02748 and JJOIKOHH_02749 and JJOIKOHH_02750 and JJOIKOHH_04453)

2. nitrite transport in via proton symport, reversible (periplasm)
   hydron [periplasm] + nitrite [periplasm] ⇌ hydron [cytosol] + nitrite [cytosol]
   Genes: JJOIKOHH_02133 or JJOIKOHH_03798

3. chloride transport out via proton antiport (2:1) (periplasm)
   2 chloride [periplasm] + hydron [cytosol] → 2 chloride [cytosol] + hydron [periplasm]
   Genes: JJOIKOHH_00177

4. potassium transport in via proton symport (periplasm)
   hydron [periplasm] + potassium(1+) [periplasm] → hydron [cytosol] + potassium(1+) [cytosol]
   Genes: (JJOIKOHH_04381 and JJOIKOHH_02003 and JJOIKOHH_03729) or JJOIKOHH_02107 or JJOIKOHH_04265

5. selenate glutathione reductase
   4 glutathionate(1-) + 2 hydron + selenite(2-) → selenodiglutathione(2-) + glutathione disulfide(2-) + 3 H2O  (cytosol)
   Rhea 34903

6. selenate glutathione reductase II
   selenodiglutathione(2-) + hydron + NADPH(4-) → glutathioselenol(1-) + glutathionate(1-) + NADP(3-)  (cytosol)
   Rhea 34927

7. selenate glutathione reductase III
   glutathioselenol(1-) + NADPH(4-) → glutathionate(1-) + NADP(3-) + selanide  (cytosol)
   Rhea 34931

8. arsenate reductase, EC 1.20.4.1
   arsenate(3-) + 2 glutathionate(1-) → arsenite(3-) + glutathione disulfide(2-) + H2O  (cytosol)
   Genes: JJOIKOHH_02819

9. magnesium (Mg+2) transport in/out via proton antiport (periplasm)
   2 hydron [cytosol] + magnesium(2+) [periplasm] ⇌ 2 hydron [periplasm] + magnesium(2+) [cytosol]

10. aerobactin secretion (to periplasm)
   aerobactinate(3-) [cytosol] + hydron [periplasm] → aerobactinate(3-) [periplasm] + hydron [cytosol]

11. enterochelin transport (secretion periplasm)
   enterobactin [periplasm] + hydron [periplasm] → enterobactin [extracellular space] + hydron [cytosol]
   Genes: JJOIKOHH_03454

12. ferroxidase, EC 1.16.3.1
   4 iron(2+) + 4 hydron + dioxygen → 4 iron(3+) + 2 H2O  (periplasm)
   Genes: JJOIKOHH_00134
   Rhea 11148

13. iron (III) transport via ABC system (periplasm to cytoplasm), EC 3.6.3.30
   ATP(4-) [cytosol] + iron(3+) [periplasm] + H2O [cytosol] → ADP(3-) [cytosol] + iron(3+) [cytosol] + hydron [cytosol] + phosphate [cytosol]

14. cadmium (Cd+2) transport out via proton antiport (periplasm)
   cadmium(2+) [cytosol] + hydron [periplasm] → cadmium(2+) [periplasm] + hydron [cytosol]
   Genes: JJOIKOHH_04450 or JJOIKOHH_00733

15. cadmium (+2) transport in via permease (no H+)
   cadmium(2+) [periplasm] → cadmium(2+) [cytosol]
   Genes: JJOIKOHH_03458

16. Cadmium (Cd+2) ABC transporter (periplasm), EC 3.6.3.3, 3.6.3.46
   ATP(4-) [cytosol] + cadmium(2+) [cytosol] + H2O [cytosol] → ADP(3-) [cytosol] + cadmium(2+) [periplasm] + hydron [cytosol] + phosphate [cytosol]
   Genes: JJOIKOHH_04025

17. iron (II) transport in via proton symport (periplasm)
   iron(2+) [periplasm] + hydron [periplasm] → iron(2+) [cytosol] + hydron [cytosol]
   Genes: JJOIKOHH_02720

18. iron (Fe+2) transport out via proton antiport (periplasm)
   iron(2+) [cytosol] + hydron [periplasm] → iron(2+) [periplasm] + hydron [cytosol]
   Genes: JJOIKOHH_04450

19. iron (II) transport via ABC system (periplasm)
   ATP(4-) [cytosol] + iron(2+) [periplasm] + H2O [cytosol] → ADP(3-) [cytosol] + iron(2+) [cytosol] + hydron [cytosol] + phosphate [cytosol]
   Genes: JJOIKOHH_03844

20. iron (+2) transport in via permease (no H+)
   iron(2+) [periplasm] → iron(2+) [cytosol]
   Genes: JJOIKOHH_03458

21. sodium proton antiporter (H:NA is 1.5) (periplasm)
   3 hydron [periplasm] + 2 sodium(1+) [cytosol] → 3 hydron [cytosol] + 2 sodium(1+) [periplasm]
   Genes: JJOIKOHH_01263

22. calcium / sodium antiporter (1:1)
   calcium(2+) [cytosol] + sodium(1+) [periplasm] ⇌ calcium(2+) [periplasm] + sodium(1+) [cytosol]
   Genes: JJOIKOHH_03638

23. sodium proton antiporter (H:NA is 2) (periplasm)
   2 hydron [periplasm] + sodium(1+) [cytosol] → 2 hydron [cytosol] + sodium(1+) [periplasm]
   Genes: JJOIKOHH_00022

24. sodium transport out via proton antiport (cytoplasm to periplasm)
   hydron [periplasm] + sodium(1+) [cytosol] → hydron [cytosol] + sodium(1+) [periplasm]
   Genes: JJOIKOHH_00881 or JJOIKOHH_02141

25. zinc (Zn+2) transport out via proton antiport (periplasm)
   hydron [periplasm] + zinc(2+) [cytosol] → hydron [cytosol] + zinc(2+) [periplasm]
   Genes: JJOIKOHH_04450 or JJOIKOHH_00733

26. zinc (Zn+2) transport via ABC system (periplasm), EC 3.6.3.5
   ATP(4-) [cytosol] + H2O [cytosol] + zinc(2+) [periplasm] → ADP(3-) [cytosol] + hydron [cytosol] + phosphate [cytosol] + zinc(2+) [cytosol]
   Genes: JJOIKOHH_01380 and JJOIKOHH_01381 and JJOIKOHH_01382

27. Zinc (Zn+2) ABC transporter, efflux (periplasm), EC 3.6.3.5
   ATP(4-) [cytosol] + H2O [cytosol] + zinc(2+) [cytosol] → ADP(3-) [cytosol] + hydron [cytosol] + phosphate [cytosol] + zinc(2+) [periplasm]
   Genes: JJOIKOHH_04025

28. zinc transport in via permease (no H+)
   zinc(2+) [periplasm] → zinc(2+) [cytosol]
   Genes: JJOIKOHH_03458

29. potassium transport out via proton antiport (periplasm)
   hydron [periplasm] + potassium(1+) [cytosol] → hydron [cytosol] + potassium(1+) [periplasm]
   Genes: JJOIKOHH_03781 or JJOIKOHH_00059 or JJOIKOHH_02141 or JJOIKOHH_00881

30. Potassium ABC transporter (periplasm), EC 3.6.3.10, 3.6.3.12
   ATP(4-) [cytosol] + H2O [cytosol] + potassium(1+) [periplasm] → ADP(3-) [cytosol] + hydron [cytosol] + potassium(1+) [cytosol] + phosphate [cytosol]
   Genes: JJOIKOHH_00676 and JJOIKOHH_00675 and JJOIKOHH_00674

31. mercury (Hg+2) transport out via proton antiport (periplasm)
   hydron [periplasm] + mercury(2+) [cytosol] → hydron [cytosol] + mercury(2+) [periplasm]
   Genes: JJOIKOHH_04450

32. sulfate transport in via proton symport (periplasm to cytoplasm)
   hydron [periplasm] + sulfate [periplasm] → hydron [cytosol] + sulfate [cytosol]
   Genes: JJOIKOHH_02739

33. Cuprous Oxidase (Cu+1), EC 1.16.3
   4 copper(1+) + 4 hydron + dioxygen → 4 copper(2+) + 2 H2O  (periplasm)
   Genes: JJOIKOHH_00134
   Rhea 30083

34. copper transport in via permease (no H+)
   copper(2+) [periplasm] → copper(2+) [cytosol]
   Genes: JJOIKOHH_03458

35. Copper (Cu+2) ABC transporter (periplasm), EC 3.6.3, 3.6.3.4
   ATP(4-) [cytosol] + copper(2+) [cytosol] + H2O [cytosol] → ADP(3-) [cytosol] + copper(2+) [periplasm] + hydron [cytosol] + phosphate [cytosol]
   Genes: JJOIKOHH_04025

36. cobalt (Co+2) transport out via proton antiport (periplasm)
   cobalt(2+) [cytosol] + hydron [periplasm] → cobalt(2+) [periplasm] + hydron [cytosol]
   Genes: JJOIKOHH_00733 or JJOIKOHH_04450

37. cobalt transport in via permease (no H+)
   cobalt(2+) [periplasm] → cobalt(2+) [cytosol]
   Genes: JJOIKOHH_03458 or JJOIKOHH_04342

38. Cobalt (Co+2) ABC transporter (periplasm)
   ATP(4-) [cytosol] + cobalt(2+) [cytosol] + H2O [cytosol] → ADP(3-) [cytosol] + cobalt(2+) [periplasm] + hydron [cytosol] + phosphate [cytosol]
   Genes: JJOIKOHH_04025

39. calcium (Ca+2) transport out via proton antiport (periplasm)
   calcium(2+) [cytosol] + hydron [periplasm] → calcium(2+) [periplasm] + hydron [cytosol]
   Genes: JJOIKOHH_02141

40. nickle (Ni+2) transport out via proton antiport (periplasm)
   hydron [periplasm] + nickel(2+) [cytosol] → hydron [cytosol] + nickel(2+) [periplasm]
   Genes: JJOIKOHH_04450 or JJOIKOHH_00733

41. nickel transport via ABC system (uptake, periplasm), EC 3.6.3.24
   ATP(4-) [cytosol] + H2O [cytosol] + nickel(2+) [periplasm] → ADP(3-) [cytosol] + hydron [cytosol] + nickel(2+) [cytosol] + phosphate [cytosol]
   Genes: (JJOIKOHH_04036 and JJOIKOHH_04032 and JJOIKOHH_04035 and JJOIKOHH_04033 and JJOIKOHH_04034) or JJOIKOHH_04818

42. Nickle (Ni+2) ABC transporter (periplasm), EC 3.6.3.24
   ATP(4-) [cytosol] + H2O [cytosol] + nickel(2+) [cytosol] → ADP(3-) [cytosol] + hydron [cytosol] + nickel(2+) [periplasm] + phosphate [cytosol]
   Genes: JJOIKOHH_04025

43. nickel (+2) transport in via permease (no H+)
   nickel(2+) [periplasm] → nickel(2+) [cytosol]
   Genes: JJOIKOHH_04342

44. manganese (Mn+2) transport out via proton antiport (periplasm)
   hydron [periplasm] + manganese(2+) [cytosol] → hydron [cytosol] + manganese(2+) [periplasm]
   Genes: JJOIKOHH_04450 or JJOIKOHH_00733

45. manganese transport in via permease (no H+)
   manganese(2+) [periplasm] → manganese(2+) [cytosol]
   Genes: JJOIKOHH_03458

46. phosphate reversible transport via symport (periplasm)
   hydron [periplasm] + phosphate [periplasm] → hydron [cytosol] + phosphate [cytosol]
   Genes: JJOIKOHH_04046 or JJOIKOHH_03412

47. nitrate transport in via nitrite antiport (periplasm)
   nitrite [cytosol] + nitrate [periplasm] → nitrite [periplasm] + nitrate [cytosol]
   Genes: JJOIKOHH_02133 or JJOIKOHH_01790

48. Enterochelin Esterase, EC 3.1.1
   enterobactin + 3 H2O → 3 N-(2,3-dihydroxybenzoyl)-L-serinate + 3 hydron  (cytosol)
   Genes: JJOIKOHH_00562
   Rhea 28018

49. Copper (Cu +1) ABC transporter (periplasm), EC 3.6.3.54
   ATP(4-) [cytosol] + copper(1+) [cytosol] + H2O [cytosol] → ADP(3-) [cytosol] + copper(1+) [periplasm] + hydron [cytosol] + phosphate [cytosol]
   Genes: JJOIKOHH_00494

50. Mercury (Hg+2) ABC transporter (periplasm)
   ATP(4-) [cytosol] + H2O [cytosol] + mercury(2+) [cytosol] → ADP(3-) [cytosol] + hydron [cytosol] + mercury(2+) [periplasm] + phosphate [cytosol]
   Genes: JJOIKOHH_04025

51. silver transport out via proton antiport
   silver(1+) [cytosol] + hydron [extracellular space] → silver(1+) [extracellular space] + hydron [cytosol]
   Genes: JJOIKOHH_00548 and JJOIKOHH_00550 and JJOIKOHH_00549 and JJOIKOHH_00551

52. ammonia reversible transport (periplasm)
   ammonium [periplasm] ⇌ ammonium [cytosol]
   Genes: JJOIKOHH_00459

53. phosphate transport via ABC system (uptake, periplasm), EC 3.6.3.27
   ATP(4-) [cytosol] + H2O [cytosol] + phosphate [periplasm] → ADP(3-) [cytosol] + hydron [cytosol] + 2 phosphate [cytosol]
   Genes: JJOIKOHH_04255 and JJOIKOHH_04253 and JJOIKOHH_04252 and JJOIKOHH_04254

54. tungstate transport via ABC system (periplasm), EC 3.6.3.55
   ATP(4-) [cytosol] + H2O [cytosol] + tungstate [periplasm] → ADP(3-) [cytosol] + hydron [cytosol] + phosphate [cytosol] + tungstate [cytosol]
   Genes: JJOIKOHH_00745 and JJOIKOHH_00746 and JJOIKOHH_00744

55. molybdate transport via ABC system (periplasm), EC 3.6.3.29
   ATP(4-) [cytosol] + H2O [cytosol] + molybdate [periplasm] → ADP(3-) [cytosol] + hydron [cytosol] + molybdate [cytosol] + phosphate [cytosol]
   Genes: (JJOIKOHH_00745 and JJOIKOHH_00746 and JJOIKOHH_00744) or (JJOIKOHH_02748 and JJOIKOHH_02749 and JJOIKOHH_02750 and JJOIKOHH_04453) or (JJOIKOHH_02751 and JJOIKOHH_02748 and JJOIKOHH_02749 and JJOIKOHH_02750)

56. Magnesium (Mg+2) ABC transporter (ubtake, periplasm), EC 3.6.3.2
   ATP(4-) [cytosol] + H2O [cytosol] + magnesium(2+) [periplasm] → ADP(3-) [cytosol] + hydron [cytosol] + magnesium(2+) [cytosol] + phosphate [cytosol]
   Genes: JJOIKOHH_04818

57. magnesium (+2) transport in via diffusion
   magnesium(2+) [periplasm] → magnesium(2+) [cytosol]
   Genes: JJOIKOHH_04342

58. selenatenate transport via ABC system (periplasm)
   ATP(4-) [cytosol] + H2O [cytosol] + selenate [periplasm] → ADP(3-) [cytosol] + hydron [cytosol] + phosphate [cytosol] + selenate [cytosol]
   Genes: (JJOIKOHH_02749 and JJOIKOHH_02748 and JJOIKOHH_02751 and JJOIKOHH_02750) or (JJOIKOHH_02749 and JJOIKOHH_02748 and JJOIKOHH_04453 and JJOIKOHH_02750)

59. selenate reductase
   menaquinol-8 + selenate → H2O + menaquinone-8 + selenite(2-)  (cytosol)
   Genes: GAP
   Rhea 34939

60. chloride ion transport in via diffusion (periplasm)
   chloride [periplasm] → chloride [cytosol]
   Genes: JJOIKOHH_01691

61. phosphate export via facillated diffusion (periplasm)
   phosphate [cytosol] → phosphate [periplasm]
   Genes: JJOIKOHH_04566

62. aminoalkylphosphonate N-acetyltransferase
   acetyl-CoA(4-) + (aminomethyl)phosphonate(1-) → (acetamidomethyl)phosphonate(1-) + coenzyme A(4-)  (cytosol)
   Genes: JJOIKOHH_04653
   Rhea 51428

63. selenite ABC transporter (periplasm)
   ATP(4-) [cytosol] + H2O [cytosol] + selenite(2-) [periplasm] → ADP(3-) [cytosol] + hydron [cytosol] + phosphate [cytosol] + selenite(2-) [cytosol]
   Genes: (JJOIKOHH_02749 and JJOIKOHH_02748 and JJOIKOHH_02751 and JJOIKOHH_02750) or (JJOIKOHH_02749 and JJOIKOHH_02748 and JJOIKOHH_04453 and JJOIKOHH_02750)

64. o2 transport via diffusion (periplasm)
   dioxygen [periplasm] ⇌ dioxygen [cytosol]
   Genes: none (spontaneous)

65. Hydrogen sulfide oxidation
   hydrogen sulfide + 2 dioxygen → 2 hydron + sulfate  (cytosol)

66. NO transport (diffusion)
   nitric oxide [periplasm] ⇌ nitric oxide [cytosol]
   Genes: none (spontaneous)

67. nitrious oxide transport (diffusion)
   dinitrogen oxide [periplasm] ⇌ dinitrogen oxide [cytosol]
   Genes: none (spontaneous)

68. SO2 transport via diffusion (periplasm)
   sulfur dioxide [periplasm] ⇌ sulfur dioxide [cytosol]
   Genes: none (spontaneous)

Genes: JJOIKOHH_02749, JJOIKOHH_02750, JJOIKOHH_02748, JJOIKOHH_02751, JJOIKOHH_00745, JJOIKOHH_00746, JJOIKOHH_00744, JJOIKOHH_04453, JJOIKOHH_04381, JJOIKOHH_02003, JJOIKOHH_03729, JJOIKOHH_02107, JJOIKOHH_04265, JJOIKOHH_03844, JJOIKOHH_00562, JJOIKOHH_03454, JJOIKOHH_00494, JJOIKOHH_04025, JJOIKOHH_00134, JJOIKOHH_00548, JJOIKOHH_00550, JJOIKOHH_00549, JJOIKOHH_00551, JJOIKOHH_04450, JJOIKOHH_00733, JJOIKOHH_01380, JJOIKOHH_01381, JJOIKOHH_01382, JJOIKOHH_02720, JJOIKOHH_00676, JJOIKOHH_00675, JJOIKOHH_00674, JJOIKOHH_01263, JJOIKOHH_00022, JJOIKOHH_00459, JJOIKOHH_02133, JJOIKOHH_03798, JJOIKOHH_01790, JJOIKOHH_04255, JJOIKOHH_04253, JJOIKOHH_04252, JJOIKOHH_04254, JJOIKOHH_04036, JJOIKOHH_04032, JJOIKOHH_04035, JJOIKOHH_04033, JJOIKOHH_04034, JJOIKOHH_04818, JJOIKOHH_02819, JJOIKOHH_03781, JJOIKOHH_00059, JJOIKOHH_02141, JJOIKOHH_00881, JJOIKOHH_02739, JJOIKOHH_03458, JJOIKOHH_04342, JJOIKOHH_03638, JJOIKOHH_00177, JJOIKOHH_04046, JJOIKOHH_03412, JJOIKOHH_01691, JJOIKOHH_04566, JJOIKOHH_04653, GAP